Pentose and glucuronate interconversions - Bacillus cereus Q1
KEGG pathway bcq00040
Organism: Bacillus cereus Q1 (Prokaryotes > Bacteria > Bacilli > Bacillus)
Projected from a reference pathway through KEGG orthologs, so not all of it need apply to this organism.
Class: Metabolism > Carbohydrate metabolism

Reactions:
  UDP-glucose <=> UDP-glucuronate. UDP-glucose + H2O + 2 NAD+ <=> UDP-glucuronate + 2 NADH + 2 H+ (R00286, EC 1.1.1.22). Catalysed by UDPglucose 6-dehydrogenase: ugd (BCQ_5022).
  D-Glucose 1-phosphate => UDP-glucose. UTP + D-Glucose 1-phosphate <=> Diphosphate + UDP-glucose (R00289, EC 2.7.7.9). Catalysed by UTP--glucose-1-phosphate uridylyltransferase: gtaB (BCQ_4740), gtaB (BCQ_5112).
  L-Xylulose <=> L-Xylulose 1-phosphate. ATP + L-Xylulose <=> ADP + L-Xylulose 1-phosphate (R01902, EC 2.7.1.5). Catalysed by rhamnulokinase: yulC (BCQ_2998).
  D-Ribulose 5-phosphate <=> D-Xylulose 5-phosphate (R01529, EC 5.1.3.1). Catalysed by ribulose-phosphate 3-epimerase: rpe (BCQ_3645).
  D-Arabinose <=> D-Ribulose (R01577, EC 5.3.1.3). Catalysed by L-fucose/D-arabinose isomerase: BCQ_2997.
  D-Ribulose 1-phosphate <=> Glycerone phosphate + Glycolaldehyde (R12696, EC 4.1.2.17). Catalysed by L-fuculose-phosphate aldolase: fucA (BCQ_0418), fucA (BCQ_2999).
